A KEGG organism pathway
Organism: Klebsiella pneumoniae 30660/NJST258_1 (Prokaryotes > Bacteria > Enterobacteria > Klebsiella)
Projected from a reference pathway through KEGG orthologs, so not all of it need apply to this organism.

Reaction sequence 1
1. L-Aspartate => Iminoaspartate. L-Aspartate + Oxygen <=> Iminoaspartate + Hydrogen peroxide (R00481, EC 1.4.3.16). Catalysed by L-aspartate oxidase: KPNJ1_01379. Alternatively: L-Aspartate + NAD+ <=> Iminoaspartate + NADH + H+ (R07410, EC 1.4.1.21). Catalysed by aspartate dehydrogenase: KPNJ1_00873. Alternatively: L-Aspartate + NADP+ <=> Iminoaspartate + NADPH + H+ (R07407, EC 1.4.1.21). Catalysed by aspartate dehydrogenase: KPNJ1_00873.
2. Iminoaspartate => Quinolinate. Quinolinate + 2 H2O + Orthophosphate <=> Iminoaspartate + Glycerone phosphate (R04292, EC 2.5.1.72). Catalysed by quinolinate synthase: KPNJ1_03830.
3. Quinolinate => Nicotinate D-ribonucleotide. Nicotinate D-ribonucleotide + Diphosphate + CO2 <=> Quinolinate + 5-Phospho-alpha-D-ribose 1-diphosphate (R03348, EC 2.4.2.19). Catalysed by nicotinate-nucleotide pyrophosphorylase (carboxylating): KPNJ1_04621.
4. Nicotinate D-ribonucleotide <=> Deamino-NAD+. ATP + Nicotinate D-ribonucleotide <=> Diphosphate + Deamino-NAD+ (R03005, EC 2.7.7.1, 2.7.7.18). Catalysed by nicotinate-nucleotide adenylyltransferase: KPNJ1_03907; HTH-type transcriptional regulator, transcriptional repressor of NAD biosynthesis genes: KPNJ1_04759.
5. Deamino-NAD+ => NAD+. ATP + Deamino-NAD+ + Ammonia <=> AMP + Diphosphate + NAD+ (R00189, EC 6.3.1.5). Catalysed by NAD+ synthase: KPNJ1_03281.

Further reactions
  Succinate semialdehyde => Succinate. Succinate semialdehyde + NAD+ + H2O <=> Succinate + NADH + H+ (R00713, EC 1.2.1.16, 1.2.1.24). Catalysed by succinate-semialdehyde dehydrogenase / glutarate-semialdehyde dehydrogenase: KPNJ1_03517, KPNJ1_04840, KPNJ1_04465; succinate-semialdehyde dehydrogenase: KPNJ1_02859.
  Succinate semialdehyde => Succinate. Succinate semialdehyde + NADP+ + H2O <=> Succinate + NADPH + H+ (R00714, EC 1.2.1.16, 1.2.1.79). Catalysed by succinate-semialdehyde dehydrogenase / glutarate-semialdehyde dehydrogenase: KPNJ1_03517, KPNJ1_04840, KPNJ1_04465; succinate-semialdehyde dehydrogenase: KPNJ1_02859.
  Nicotinate D-ribonucleotide <=> Nicotinate. Nicotinate D-ribonucleotide + Diphosphate + ADP + Orthophosphate <=> Nicotinate + 5-Phospho-alpha-D-ribose 1-diphosphate + ATP + H2O + H+ (R01724, EC 6.3.4.21). Catalysed by nicotinate phosphoribosyltransferase: KPNJ1_03559.
  Nicotinate D-ribonucleotide => Nicotinate D-ribonucleoside. Nicotinate D-ribonucleotide + H2O <=> Nicotinate D-ribonucleoside + Orthophosphate (R03346, EC 3.1.3.5). Catalysed by 5'-nucleotidase: KPNJ1_03888; 5'/3'-nucleotidase: KPNJ1_01136; 5'-nucleotidase / UDP-sugar diphosphatase: KPNJ1_04226.
  Nicotinate D-ribonucleoside <=> Nicotinate. Nicotinate D-ribonucleoside + Orthophosphate <=> Nicotinate + alpha-D-Ribose 1-phosphate + H+ (R02295, EC 2.4.2.1). Catalysed by purine-nucleoside phosphorylase: KPNJ1_04765.
  Deamino-NAD+ => Nicotinate D-ribonucleotide. Deamino-NAD+ + H2O <=> AMP + Nicotinate D-ribonucleotide (R03004, EC 3.6.1.22, 3.6.1.9). Catalysed by NAD+ diphosphatase: KPNJ1_05219; nucleoside triphosphate diphosphatase: KPNJ1_01115.
  Nicotinamide => Nicotinate. Nicotinamide + H2O <=> Nicotinate + Ammonia (R01268, EC 3.5.1.19). Catalysed by nicotinamidase/pyrazinamidase: KPNJ1_03310.
  NAD+ => Nicotinamide D-ribonucleotide. NAD+ + H2O <=> AMP + Nicotinamide D-ribonucleotide (R00103, EC 3.6.1.22, 3.6.1.9). Catalysed by NAD+ diphosphatase: KPNJ1_05219; nucleoside triphosphate diphosphatase: KPNJ1_01115.
  Nicotinamide D-ribonucleotide <=> NAD+. ATP + Nicotinamide D-ribonucleotide <=> Diphosphate + NAD+ (R00137, EC 2.7.7.1, 2.7.7.18). Catalysed by nicotinate-nucleotide adenylyltransferase: KPNJ1_03907; HTH-type transcriptional regulator, transcriptional repressor of NAD biosynthesis genes: KPNJ1_04759.
  NAD+ => NADP+. ATP + NAD+ <=> ADP + NADP+ (R00104, EC 2.7.1.23). Catalysed by NAD+ kinase: KPNJ1_01341.
  NAD+ <=> NADP+. NADPH + NAD+ <=> NADP+ + NADH (R00112, EC 1.6.1.1). Catalysed by NAD(P) transhydrogenase: KPNJ1_05344.
  NAD+ => Nicotinamide. NAD+ + Histone N6-acetyl-L-lysine + H2O <=> Nicotinamide + Histone-L-lysine + O-Acetyl-ADP-ribose + H+ (R10633, EC 2.3.1.286). Catalysed by NAD-dependent protein deacetylase/lipoamidase: KPNJ1_03407.
  NAD+ => Nicotinamide. NAD+ + Protein N6-acetyl-L-lysine + H2O <=> Nicotinamide + Protein lysine + O-Acetyl-ADP-ribose + H+ (R10634, EC 2.3.1.286). Catalysed by NAD-dependent protein deacetylase/lipoamidase: KPNJ1_03407.
  NAD+ <=> NADP+. NADPH + NAD+ + H+ <=> NADP+ + NADH + H+ (R13176, EC 7.1.1.1). Catalysed by proton-translocating NAD(P)+ transhydrogenase subunit alpha: KPNJ1_02960; proton-translocating NAD(P)+ transhydrogenase subunit beta: KPNJ1_02959.
  Nicotinamide D-ribonucleotide => Nicotinate D-ribonucleotide. Nicotinamide D-ribonucleotide + H2O <=> Nicotinate D-ribonucleotide + Ammonia (R02322, EC 3.5.1.42). Catalysed by nicotinamide-nucleotide amidase: KPNJ1_01214.
  Nicotinamide D-ribonucleotide => Nicotinamide-beta-riboside. Nicotinamide D-ribonucleotide + H2O <=> Nicotinamide-beta-riboside + Orthophosphate (R02323, EC 3.1.3.5). Catalysed by 5'-nucleotidase: KPNJ1_03888; 5'/3'-nucleotidase: KPNJ1_01136; 5'-nucleotidase / UDP-sugar diphosphatase: KPNJ1_04226.
  Nicotinamide-beta-riboside <=> Nicotinamide. Nicotinamide-beta-riboside + Orthophosphate <=> Nicotinamide + alpha-D-Ribose 1-phosphate (R02294, EC 2.4.2.1). Catalysed by purine-nucleoside phosphorylase: KPNJ1_04765.
  Nicotinamide-beta-riboside => Nicotinamide D-ribonucleotide. ATP + Nicotinamide-beta-riboside <=> ADP + Nicotinamide D-ribonucleotide (R02324, EC 2.7.1.22). Catalysed by HTH-type transcriptional regulator, transcriptional repressor of NAD biosynthesis genes: KPNJ1_04759.

This pathway is Nicotinate and nicotinamide metabolism - Klebsiella pneumoniae 30660/NJST258_1.
KEGG pathway kpa00760
Class: Metabolism > Metabolism of cofactors and vitamins

Modules complete in this genome
  NAD biosynthesis, aspartate => quinolinate => NAD (M00115)
